Teichoic acid biosynthesis - Rhodococcus opacus B4
KEGG pathway rop00552
Organism: Rhodococcus opacus B4 (Prokaryotes > Bacteria > Actinomycetota > Rhodococcus)
Projected from a reference pathway through KEGG orthologs, so not all of it need apply to this organism.
Class: Metabolism > Glycan biosynthesis and metabolism

[Reactions]
- di-trans,poly-cis-Undecaprenyl diphosphate => di-trans,poly-cis-Undecaprenyl phosphate. di-trans,poly-cis-Undecaprenyl diphosphate + H2O <=> di-trans,poly-cis-Undecaprenyl phosphate + Orthophosphate (R05627, EC 3.6.1.27). Catalysed by undecaprenyl-diphosphatase: uppP (ROP_06170).
- UDP-N-acetyl-D-glucosamine + di-trans,poly-cis-Undecaprenyl phosphate => N-Acetyl-alpha-D-glucosaminyl-diphospho-ditrans,octacis-undecaprenol. UDP-N-acetyl-D-glucosamine + di-trans,poly-cis-Undecaprenyl phosphate <=> N-Acetyl-alpha-D-glucosaminyl-diphospho-ditrans,octacis-undecaprenol + UMP (R12859, EC 2.7.8.33). Catalysed by UDP-GlcNAc:undecaprenyl-phosphate/decaprenyl-phosphate GlcNAc-1-phosphate transferase: wecA (ROP_11900).
- N-Acetyl-alpha-D-glucosaminyl-diphospho-ditrans,octacis-undecaprenol + UDP-N-acetyl-D-mannosamine => N-Acetyl-beta-D-mannosaminyl-(1->4)-N-acetyl-alpha-D-glucosaminyl-diphospho-ditrans,octacis-undecaprenol. UDP-N-acetyl-D-mannosamine + N-Acetyl-alpha-D-glucosaminyl-diphospho-ditrans,octacis-undecaprenol <=> N-Acetyl-beta-D-mannosaminyl-(1->4)-N-acetyl-alpha-D-glucosaminyl-diphospho-ditrans,octacis-undecaprenol + UDP (R06129, EC 2.4.1.187). Catalysed by N-acetylglucosaminyldiphosphoundecaprenol N-acetyl-beta-D-mannosaminyltransferase: ROP_pKNR-00810.
